# Riboflavin metabolism - Microbulbifer sp. YPW1
KEGG pathway micy00740
Organism: Microbulbifer sp. YPW1 (Prokaryotes > Bacteria > other Gammaproteobacteria > Microbulbifer)
Genes are placed on KEGG's reference pathway by orthology. The organism may not use every step.
Only part of this genome's gene assignments is listed here.
Class: Metabolism > Metabolism of cofactors and vitamins

Reactions:
GTP => 2,5-Diamino-6-(5-phospho-D-ribosylamino)pyrimidin-4(3H)-one. GTP + 4 H2O <=> Formate + 2,5-Diamino-6-(5-phospho-D-ribosylamino)pyrimidin-4(3H)-one + 2 Orthophosphate (R00425, EC 3.5.4.25). Catalysed by GTP cyclohydrolase II: ribA (HUW35_03210); 3,4-dihydroxy 2-butanone 4-phosphate synthase / GTP cyclohydrolase II: ribB (HUW35_03240).
2,5-Diamino-6-(5-phospho-D-ribosylamino)pyrimidin-4(3H)-one => 5-Amino-6-(5'-phosphoribosylamino)uracil. 2,5-Diamino-6-(5-phospho-D-ribosylamino)pyrimidin-4(3H)-one + H2O <=> 5-Amino-6-(5'-phosphoribosylamino)uracil + Ammonia (R03459, EC 3.5.4.26). Catalysed by diaminohydroxyphosphoribosylaminopyrimidine deaminase / 5-amino-6-(5-phosphoribosylamino)uracil reductase: ribD (HUW35_03250).
5-Amino-6-(5'-phosphoribosylamino)uracil => 5-Amino-6-(5'-phospho-D-ribitylamino)uracil. 5-Amino-6-(5'-phospho-D-ribitylamino)uracil + NADP+ <=> 5-Amino-6-(5'-phosphoribosylamino)uracil + NADPH + H+ (R03458, EC 1.1.1.193). Catalysed by diaminohydroxyphosphoribosylaminopyrimidine deaminase / 5-amino-6-(5-phosphoribosylamino)uracil reductase: ribD.
D-Ribulose 5-phosphate => L-3,4-Dihydroxybutan-2-one 4-phosphate. D-Ribulose 5-phosphate <=> L-3,4-Dihydroxybutan-2-one 4-phosphate + Formate (R07281, EC 4.1.99.12). Catalysed by 3,4-dihydroxy 2-butanone 4-phosphate synthase / GTP cyclohydrolase II: ribB.
5-Amino-6-(1-D-ribitylamino)uracil + L-3,4-Dihydroxybutan-2-one 4-phosphate => 6,7-Dimethyl-8-(D-ribityl)lumazine. 5-Amino-6-(1-D-ribitylamino)uracil + L-3,4-Dihydroxybutan-2-one 4-phosphate <=> 6,7-Dimethyl-8-(D-ribityl)lumazine + 2 H2O + Orthophosphate (R04457, EC 2.5.1.78). Catalysed by 6,7-dimethyl-8-ribityllumazine synthase: ribE (HUW35_03235).
